Phosphatidylcholine Biosynthesis PC(20:0/20:4(8Z,11Z,14Z,17Z)) (SMP0087031, PW088050)

Organism: Rattus norvegicus
Category: Metabolite Pathway / Metabolic
Propagated by homology from PW015452

Description
Phosphatidylcholines (PC) are a class of phospholipids that incorporate a phosphocholine headgroup into a diacylglycerol backbone. They are the most abundant phospholipid in eukaryotic cell membranes and has both structural and signalling roles. In eukaryotes, there exist two phosphatidylcholine biosynthesis pathways: the Kennedy pathway and the methylation pathway. The Kennedy pathway begins with the direct phosphorylation of free choline into phosphocholine followed by conversion into CDP-choline and subsequently phosphatidylcholine. It is the major synthesis route in animals. The methylation pathway involves the 3 successive methylations of phosphatidylethanolamine to form phosphatidylcholine. The first reaction of the Kennedy pathway involves the cytosol-localized enzyme choline/ethanolamine kinase catalyzing the conversion of choline into phosphocholine. Second, choline-phosphate cytidylyltransferase, localized to the endoplasmic reticulum membrane, catalyzes the conversion of phosphocholine to CDP-choline. Last, choline/ethanolaminephosphotransferase catalyzes phosphatidylcholine biosynthesis from CDP-choline. It requires either magnesium or manganese ions as cofactors. A parallel Kennedy pathway forms phosphatidylethanolamine from ethanolamine - the only difference being a different enzyme, ethanolamine-phosphate cytidylyltransferase, catalyzing the second step. Phosphatidylethanolamine is also synthesized from phosphatidylserine in the mitochondrial membrane by phosphatidylserine decarboxylase. Phosphatidylethanolamine funnels into the methylation pathway in which phosphatidylethanolamine N-methyltransferase (PEMT) then catalyzes three sequential N-methylation steps to convert phosphatidylethanolamine to phosphatidylcholine. PEMT uses S-adenosyl-L-methionine as a methyl donor.

Steps
1. PS(20:0/20:4(8Z,11Z,14Z,17Z)) => PE(20:0/20:4(8Z,11Z,14Z,17Z)) + Carbon dioxide; catalysed by Phosphatidylserine decarboxylase proenzyme, mitochondrial (Pisd)
2. Transport: PE(20:0/20:4(8Z,11Z,14Z,17Z)) [Endoplasmic Reticulum Membrane] => PE(20:0/20:4(8Z,11Z,14Z,17Z)) [Mitochondrial membrane]
3. Transport: PE(20:0/20:4(8Z,11Z,14Z,17Z)) [Mitochondrial Inner Membrane] => PE(20:0/20:4(8Z,11Z,14Z,17Z)) [Mitochondrial membrane]
4. PE(20:0/20:4(8Z,11Z,14Z,17Z)) + S-Adenosylmethionine => S-Adenosylhomocysteine + PE-NMe(20:0/20:4(8Z,11Z,14Z,17Z)); catalysed by Phosphatidylethanolamine N-methyltransferase (Pemt)
5. PE-NMe(20:0/20:4(8Z,11Z,14Z,17Z)) + S-Adenosylmethionine => S-Adenosylhomocysteine + PE-NMe2(20:0/20:4(8Z,11Z,14Z,17Z)); catalysed by Phosphatidylethanolamine N-methyltransferase (Pemt); EC 2.1.1.71
6. PE-NMe2(20:0/20:4(8Z,11Z,14Z,17Z)) + S-Adenosylmethionine => S-Adenosylhomocysteine + PC(20:0/20:4(8Z,11Z,14Z,17Z)); catalysed by Phosphatidylethanolamine N-methyltransferase (Pemt); EC 2.1.1.71
7. Transport: PC(20:0/20:4(8Z,11Z,14Z,17Z)) [Endoplasmic Reticulum Membrane] => PC(20:0/20:4(8Z,11Z,14Z,17Z)) [Mitochondrial membrane]
8. Ethanolamine + Adenosine triphosphate => Adenosine diphosphate + Hydrogen Ion + O-Phosphoethanolamine; catalysed by Choline/ethanolamine kinase (Chka); EC 2.7.1.82
9. Cytidine triphosphate + O-Phosphoethanolamine => CDP-Ethanolamine + Pyrophosphate; catalysed by Ethanolamine-phosphate cytidylyltransferase (Pcyt2); EC 2.7.7.14
10. CDP-Ethanolamine + DG(20:0/20:4(8Z,11Z,14Z,17Z)/0:0) => Cytidine monophosphate + PE(20:0/20:4(8Z,11Z,14Z,17Z)); catalysed by Cholinephosphotransferase 1 (Chpt1)
11. Choline + Adenosine triphosphate => Adenosine diphosphate + Phosphorylcholine; catalysed by Choline/ethanolamine kinase (Chka)
12. Cytidine triphosphate + Phosphorylcholine => CDP-Choline + Pyrophosphate; catalysed by Choline-phosphate cytidylyltransferase (Pcyt1a); EC 2.7.7.15
13. CDP-Choline + DG(20:0/20:4(8Z,11Z,14Z,17Z)/0:0) => Cytidine monophosphate + Hydrogen Ion + PC(20:0/20:4(8Z,11Z,14Z,17Z)); catalysed by Cholinephosphotransferase 1 (Chpt1)

Proteins
Phosphatidylethanolamine N-methyltransferase (Pemt, Q08388); Phosphatidylserine decarboxylase proenzyme, mitochondrial (Pisd, D3ZAW2); Choline-phosphate cytidylyltransferase A (Pcyt1a, P19836); Ethanolamine-phosphate cytidylyltransferase (Pcyt2, O88637); Choline kinase alpha (Chka, Q01134); Cholinephosphotransferase 1 (Chpt1, Q66H21)

Metabolites
Adenosine diphosphate; Adenosine triphosphate; CDP-Choline; CDP-Ethanolamine; Carbon dioxide; Choline; Cytidine monophosphate; Cytidine triphosphate; DG(20:0/20:4(8Z,11Z,14Z,17Z)/0:0); Ethanolamine; Hydrogen Ion; O-Phosphoethanolamine; PC(20:0/20:4(8Z,11Z,14Z,17Z)); PE(20:0/20:4(8Z,11Z,14Z,17Z)); PE-NMe(20:0/20:4(8Z,11Z,14Z,17Z)); PE-NMe2(20:0/20:4(8Z,11Z,14Z,17Z)); PS(20:0/20:4(8Z,11Z,14Z,17Z)); Phosphorylcholine; Pyrophosphate; S-Adenosylhomocysteine; S-Adenosylmethionine

References
PMID 10493918, PMID 15489334, PMID 22673903, PMID 2166941, PMID 8381041